Lysine metabolism in an organism or community that the file does not name
Subsystem of SRR9275428.asm1 (Gibbons-Lab/2021_microbiome_course_data), a genome-scale metabolic model of an organism or community that the file does not name. It holds 5 reactions and 4 genes.
The model file names no subsystems; reactions are grouped by the subsystem or pathway that their identifiers have in BiGG, VMH, KEGG or MetaCyc, so a group may be only a fragment of its pathway.

reaction | equation | compartment | EC | gene rule | PMID
AASAD3: L-aminoadipate-semialdehyde dehydrogenase (NADH) | L 2 Aminoadipate 6 semialdehyde + H2O + NAD+ => L 2 Aminoadipate + 2 H+ + NADH | cytosol | 1.2.1.31 | - | -
AATA: 2 aminoadipate transaminase | 2 Oxoadipate + L-Glutamate <=> L 2 Aminoadipate + 2-Oxoglutarate | cytosol | 2.6.1.39 | k141_36_184 or k141_47_41 or k141_59_123 | -
GLCOAS: Glutaryl-CoA synthetase | ATP + CoA + Glutarate => ADP + Glutaryl-CoA mitochondria + Phosphate | cytosol | 6.2.1.6 | k141_59_104 | -
GLCOASYNT: Glutaryl CoAdihydrolipoamide S succinyltransferase | S-Glutaryldihydrolipoamide + CoA <=> Dihydrolipoamide + Glutaryl-CoA mitochondria | cytosol | 2.3.1.61 | - | -
OXOADLR: 2 Oxoadipatelipoamde 2 oxidoreductase decarboxylating and acceptor succinylating | 2 Oxoadipate + H+ + Lipoamide => S-Glutaryldihydrolipoamide + CO2 | cytosol | 1.2.4.2 | - | -

Genes: k141_36_184, k141_47_41, k141_59_123, k141_59_104